Biotin metabolism in an organism or community that the file does not name
Subsystem of modelseed (mishakula-group/BioEMMA_article), a genome-scale metabolic model of an organism or community that the file does not name. It holds 8 reactions and 7 genes.
The model file names no subsystems; reactions are grouped by the subsystem or pathway that their identifiers have in BiGG, VMH, KEGG or MetaCyc, so a group may be only a fragment of its pathway.

1. Biotin sulfoxide reductase (rxn08179_c0)
   NADPH + H+ + d-biotin d-sulfoxide <-> H2O + NADP + BIOT  (cytosol)
   Genes: BJKHBEAE_03004 or BJKHBEAE_03004

2. Biotin:CoA ligase (AMP-forming) (rxn00792_c0), EC 6.2.1.11, 6.3.4.10, 6.3.4.11
   ATP + BIOT -> PPi + Biotinyl-5-AMP  (cytosol)
   Genes: BJKHBEAE_04334

3. Biotinyl-5'-AMP:apo-[carboxylase] ligase (AMP-forming) (rxn06864_c0), EC 6.3.4.10, 6.3.4.11, 6.3.4.15
   Biotinyl-5-AMP + Apo-[carboxylase] <-> AMP + H+ + Holo-[carboxylase]  (cytosol)
   Genes: BJKHBEAE_04334

4. 6-Carboxyhexanoyl-CoA:L-alanine C-carboxyhexanoyltransferase (decarboxylating) (rxn02297_c0), EC 2.3.1.47
   L-Alanine + H+ + Pimeloyl-CoA -> CoA + CO2 + 8-Amino-7-oxononanoate  (cytosol)
   Genes: BJKHBEAE_00627

5. S-Adenosyl-L-methionine:8-amino-7-oxononanoate aminotransferase (rxn02312_c0), EC 2.6.1.62
   S-Adenosyl-L-methionine + 8-Amino-7-oxononanoate <-> 7-8-Diaminononanoate + S-Adenosyl-4-methylthio-2-oxobutanoate  (cytosol)
   Genes: BJKHBEAE_00629

6. 7,8-Diaminononanoate:carbon-dioxide cyclo-ligase (rxn02277_c0), EC 6.3.3.3
   ATP + CO2 + 7-8-Diaminononanoate -> ADP + Phosphate + 3 H+ + Dethiobiotin  (cytosol)
   Genes: BJKHBEAE_00400 or BJKHBEAE_00625

7. pimelyl-[acyl-carrier protein] methyl ester hydrolase (rxn16573_c0), EC 3.1.1.85
   H2O + O-[S-(6-methoxycarbonylhexanoyl)pantetheine-4'-phosphoryl]-L-serine(1-) residue <-> Methanol + 7-Hydroxy-7-oxoheptanoyl-[acyl-carrier protein]  (cytosol)
   Genes: BJKHBEAE_02695

8. RXN-11484 (rxn21864_c0), EC 2.3.1.47
   L-Alanine + H+ + 7-Hydroxy-7-oxoheptanoyl-[acyl-carrier protein] -> CO2 + 8-Amino-7-oxononanoate + ACP  (cytosol)
   Genes: BJKHBEAE_00627